Path2Models BMID000000140776: Inositol phosphate metabolism
Organism: Lactobacillus acidophilus (strain 30SC)
1 reaction and 2 genes.
The model assigns no subsystems; reactions are grouped by the KEGG pathway of their KEGG reaction, so a group may be only a fragment of its pathway. Arrows are two-way because the pipeline did not curate directions.

- glycerone phosphate <=> D-glyceraldehyde 3-phosphate in the intracellular. D-glyceraldehyde-3-phosphate aldose-ketose-isomerase (EC 5.3.1.1), encoded by LAC30SC_03500 or MetaCyc_GHOY_740_MONOMER.

Genes: LAC30SC_03500, MetaCyc_GHOY_740_MONOMER